Tryptophan metabolism in Limosilactobacillus reuteri
Subsystem of 1598.1606 (emmamglass/ProbioticsAndWomensHealth), a genome-scale metabolic model of Limosilactobacillus reuteri. It holds 6 reactions and 4 genes.
The model file names no subsystems; reactions are grouped by the subsystem or pathway that their identifiers have in BiGG, VMH, KEGG or MetaCyc, so a group may be only a fragment of its pathway.
The model names genes by KEGG entries, such as lre:Lreu_0866. These are probably homologs, not this organism's own genes.

reaction | equation | compartment | EC | gene rule | PMID
Indole Acetamide Hydrolase | Indole-3-acetamide + H2O -> Indoleacetate + NH3 | cytosol | 3.5.1.4 | lre:Lreu_0866 or lagg:B0E33_10030 or vei:Veis_0353 | -
Aryl-formylamine amidohydrolase | 5-Hydroxy-N-formylkynurenine + H2O <-> 5-Hydroxykynurenine + Formate + H+ | cytosol | 3.5.1.9 | smu:SMU_1172c | -
Arylformamidase | N-Formylkynurenine + H2O <-> Formate + L-Kynurenine + H+ | cytosol | 3.5.1.9 | smu:SMU_1172c | -
N-Formylanthranilate amidohydrolase | Formylanthranilate + H2O <-> Anthranilate + Formate + H+ | cytosol | 3.5.1.9 | smu:SMU_1172c | -
L-Kynurenine hydrolase | L-Kynurenine + H2O -> L-Alanine + H+ + Anthranilate | cytosol | 3.7.1.3 | - | -
L-tryptophan:oxygen 2,3-oxidoreductase (decyclizing) | O2 + L-Tryptophan -> N-Formylkynurenine | cytosol | 1.13.11.11, 1.13.11.52 | - | -